Pyrimidine synthesis in Streptococcus agalactiae GB00279
Subsystem of AGORA2 Streptococcus agalactiae GB00279, a genome-scale metabolic model of Streptococcus agalactiae GB00279, version 2.01. It holds 22 reactions and 19 genes.

1. Carbamoyl-Phosphate Synthase (Glutamine-Hydrolysing), EC 6.3.5.5
   2 ATP + L-glutamine + Water + Bicarbonate => 2 ADP + Carbamoyl phosphate + L-glutamate + 2 proton + hydrogenphosphate  (cytosol)
   Genes: 1154914.3.1444_4.peg or 1154914.3.1445_1.peg or 1154914.3.763_1.peg or 1154914.3.764_4.peg
   Rhea 18636; KEGG R00575; MetaNetX MNXR96485

2. aspartate carbamoyltransferase, EC 2.1.3.2
   L-aspartate + Carbamoyl phosphate => N-Carbamoyl-L-aspartate + proton + hydrogenphosphate  (cytosol)
   Genes: 1154914.3.765_5.peg
   Rhea 20016; KEGG R01397; MetaNetX MNXR96080

3. Dihydroorotase, EC 3.5.2.3
   (S)-dihydroorotate + Water <=> N-Carbamoyl-L-aspartate + proton  (cytosol)
   Genes: 1154914.3.745_6.peg or 1154914.3.766_6.peg
   Rhea 24299; KEGG R01993; MetaNetX MNXR97428

4. CTP Synthase (Glutamine), EC 6.3.4.2
   ATP + L-glutamine + Water + UTP => ADP + CTP + L-glutamate + 2 proton + hydrogenphosphate  (cytosol)
   Genes: 1154914.3.110_19.peg
   Rhea 26429; KEGG R00573; MetaNetX MNXR96945

5. Fumarate dependent DHORD, EC 1.3.98.1
   (S)-dihydroorotate + Fumarate => Orotate + Succinate  (cytosol)
   Genes: 1154914.3.1195_9.peg

6. Orotidine-5-phosphate pyrophosphate phosphoribosyltransferase, EC 2.4.2.10
   Orotate + 5-Phospho-alpha-D-ribose 1-diphosphate => Orotidine 5-phosphate + Diphosphate  (cytosol)
   Genes: 1154914.3.767_13.peg
   MetaNetX MNXR69599

7. Orotidine-5-Phosphate Decarboxylase, EC 4.1.1.23
   proton + Orotidine 5-phosphate => Carbon dioxide + UMP  (cytosol)
   Genes: 1154914.3.768_14.peg
   Rhea 11599; KEGG R00965; MetaNetX MNXR102190

8. Uridine Kinase (ATP:Uridine), EC 2.7.1.213, 2.7.1.48
   ATP + Uridine => ADP + proton + UMP  (cytosol)
   Genes: SAG0323_RS112490 or udk [WP_001227823.1]
   KEGG R00964; MetaNetX MNXR105162

9. cytidine kinase (dCTP:Cytidine), EC 2.7.1.48
   Cytidine + dCTP => CMP + dCDP + proton  (cytosol)
   Genes: SAG0323_RS112490
   MetaNetX MNXR73903

10. cytidine kinase (dUTP:Cytidine), EC 2.7.1.48
   Cytidine + dUTP => CMP + dUDP + proton  (cytosol)
   Genes: SAG0323_RS112490
   MetaNetX MNXR73904

11. cytidine kinase (dATP:Cytidine), EC 2.7.1.48
   Cytidine + dATP => CMP + dADP + proton  (cytosol)
   Genes: SAG0323_RS112490
   MetaNetX MNXR59265

12. cytidine kinase (dGTP:Cytidine), EC 2.7.1.48
   Cytidine + dGTP => CMP + dGDP + proton  (cytosol)
   Genes: SAG0323_RS112490
   MetaNetX MNXR73843

13. cytidine kinase (dTTP:Cytidine), EC 2.7.1.48
   Cytidine + dTTP => CMP + dTDP + proton  (cytosol)
   Genes: SAG0323_RS112490
   MetaNetX MNXR73844

14. uridine kinase (GTP:Uridine), EC 2.7.1.48
   GTP + Uridine => GDP + proton + UMP  (cytosol)
   Genes: SAG0323_RS112490 or udk [WP_001227823.1]
   KEGG R00968; MetaNetX MNXR105163

15. uridine kinase (ITP:Uridine), EC 2.7.1.48
   ITP(3-) + Uridine => proton + IDP(3-) + UMP  (cytosol)
   Genes: SAG0323_RS112490 or udk [WP_001227823.1]
   KEGG R00970; MetaNetX MNXR105164

16. uridine kinase (UTP:Uridine), EC 2.7.1.48
   Uridine + UTP => proton + UDP + UMP  (cytosol)
   Genes: SAG0323_RS112490
   MetaNetX MNXR73712

17. uridine kinase (dCTP:Uridine), EC 2.7.1.48
   dCTP + Uridine => dCDP + proton + UMP  (cytosol)
   Genes: SAG0323_RS112490
   MetaNetX MNXR73895

18. uridine kinase (dUTP:Uridine), EC 2.7.1.48
   dUTP + Uridine => dUDP + proton + UMP  (cytosol)
   Genes: SAG0323_RS112490
   MetaNetX MNXR73896

19. uridine kinase (dATP:Uridine), EC 2.7.1.48
   dATP + Uridine => dADP + proton + UMP  (cytosol)
   Genes: SAG0323_RS112490
   MetaNetX MNXR59266

20. uridine kinase (dGTP:Uridine), EC 2.7.1.48
   dGTP + Uridine => dGDP + proton + UMP  (cytosol)
   Genes: SAG0323_RS112490
   MetaNetX MNXR73814

21. uridine kinase (dTTP:Uridine), EC 2.7.1.48
   dTTP + Uridine => dTDP + proton + UMP  (cytosol)
   Genes: SAG0323_RS112490
   MetaNetX MNXR73845

22. yUMP synthetase, EC 4.2.1.70
   alpha-D-Ribose 5-phosphate + uracil <=> Water + Pseudouridine 5-phosphate  (cytosol)
   Genes: (SAG0323_RS118020 and SAG0323_RS120925) or ((SAG0323_RS120220 or WP_001222207.1) and SAG0323_RS119735 and unknown genes and SAG0323_RS114530 and unknown gene)
   MetaNetX MNXR70083

Genes: 1154914.3.765_5.peg, 1154914.3.1444_4.peg, 1154914.3.1445_1.peg, 1154914.3.763_1.peg, 1154914.3.764_4.peg, 1154914.3.110_19.peg, 1154914.3.1195_9.peg, 1154914.3.745_6.peg, 1154914.3.766_6.peg, 1154914.3.768_14.peg, 1154914.3.767_13.peg, SAG0323_RS112490, udk, SAG0323_RS118020, SAG0323_RS120925, SAG0323_RS120220, WP_001222207.1, SAG0323_RS119735, SAG0323_RS114530